Skeletal Muscle ['T3(81427)'] (ACabbia/tissueModels-distance): Transport, extracellular (part 1 of 4)
Organism: an organism or community that the file does not name
602 reactions and 140 genes.
The model file names no subsystems; reactions are grouped by the subsystem or pathway that their identifiers have in BiGG, VMH, KEGG or MetaCyc, so a group may be only a fragment of its pathway.

reaction | equation | compartment | EC | gene rule | PMID
GLYSARCNc: Hydrolysis of glycylsarcosine for uptake | Glycylsarcosine + H2O ⇌ glycine + sarcosine | cytoplasm | - | HGNC:2073 | -
r1687: Y+LAT2 Utilized transport | L-alanine [extracellular space] + glycine [cytoplasm] + sodium(1+) [extracellular space] → L-alanine [cytoplasm] + glycine [extracellular space] + sodium(1+) [cytoplasm] | several | - | HGNC:11064 | -
CYSALANaEx: L-alanine/L-cysteine Na-dependent exchange (Cys-L in) | L-alanine [cytoplasm] + L-cysteine [extracellular space] + sodium(1+) [extracellular space] → L-alanine [extracellular space] + L-cysteine [cytoplasm] + sodium(1+) [cytoplasm] | several | - | HGNC:10942 or HGNC:10943 | -
ALACYSNaEx: L-alanine/L-cysteine Na-dependent exchange (Ala-L in) | L-alanine [extracellular space] + L-cysteine [cytoplasm] + sodium(1+) [extracellular space] → L-alanine [cytoplasm] + L-cysteine [extracellular space] + sodium(1+) [cytoplasm] | several | - | HGNC:10942 or HGNC:10943 | -
SERALANaEx: L-alanine/L-serine Na-dependent exchange (Ser-L in) | L-alanine [cytoplasm] + sodium(1+) [extracellular space] + L-serine [extracellular space] → L-alanine [extracellular space] + sodium(1+) [cytoplasm] + L-serine [cytoplasm] | several | - | HGNC:10942 or HGNC:10943 | -
ALASERNaEx: L-alanine/L-serine Na-dependent exchange (Ala-L in) | L-alanine [extracellular space] + sodium(1+) [extracellular space] + L-serine [cytoplasm] → L-alanine [cytoplasm] + sodium(1+) [cytoplasm] + L-serine [extracellular space] | several | - | HGNC:10942 or HGNC:10943 | -
THRALANaEx: L-alanine/L-threonine Na-dependent exchange (Thr-L in) | L-alanine [cytoplasm] + sodium(1+) [extracellular space] + L-threonine [extracellular space] → L-alanine [extracellular space] + sodium(1+) [cytoplasm] + L-threonine [cytoplasm] | several | - | HGNC:10942 or HGNC:10943 | -
ALAt4: Alanine-Sodium symporter | L-alanine [extracellular space] + sodium(1+) [extracellular space] → L-alanine [cytoplasm] + sodium(1+) [cytoplasm] | several | - | HGNC:11047 or HGNC:11057 or HGNC:11060 or HGNC:11061 or HGNC:13447 or HGNC:13448 or (HGNC:13557 and HGNC:27960) or HGNC:14679 or (HGNC:27960 and HGNC:29437) | -
r1672: Y+LAT2 Utilized transport | L-alanine [cytoplasm] + glycine [extracellular space] + sodium(1+) [extracellular space] → L-alanine [extracellular space] + glycine [cytoplasm] + sodium(1+) [cytoplasm] | several | - | HGNC:11064 | -
ALATHRNaEx: L-alanine/L-threonine Na-dependent exchange (Ala-L in) | L-alanine [extracellular space] + sodium(1+) [extracellular space] + L-threonine [cytoplasm] → L-alanine [cytoplasm] + sodium(1+) [cytoplasm] + L-threonine [extracellular space] | several | - | HGNC:10942 or HGNC:10943 | -
r1733: Y+LAT2 Utilized transport | L-alanine [cytoplasm] + L-methionine [extracellular space] + sodium(1+) [extracellular space] → L-alanine [extracellular space] + L-methionine [cytoplasm] + sodium(1+) [cytoplasm] | several | - | HGNC:11064 | -
r1690: Y+LAT2 Utilized transport | L-alanine [extracellular space] + L-methionine [cytoplasm] + sodium(1+) [extracellular space] → L-alanine [cytoplasm] + L-methionine [extracellular space] + sodium(1+) [cytoplasm] | several | - | HGNC:11064 | -
r1748: Y+LAT2 Utilized transport | L-alanine [cytoplasm] + sodium(1+) [extracellular space] + L-tryptophan [extracellular space] → L-alanine [extracellular space] + sodium(1+) [cytoplasm] + L-tryptophan [cytoplasm] | several | - | HGNC:11064 | -
r1691: Y+LAT2 Utilized transport | L-alanine [extracellular space] + sodium(1+) [extracellular space] + L-tryptophan [cytoplasm] → L-alanine [cytoplasm] + sodium(1+) [cytoplasm] + L-tryptophan [extracellular space] | several | - | HGNC:11064 | -
r1763: Y+LAT2 Utilized transport | L-alanine [cytoplasm] + sodium(1+) [extracellular space] + L-phenylalanine [extracellular space] → L-alanine [extracellular space] + sodium(1+) [cytoplasm] + L-phenylalanine [cytoplasm] | several | - | HGNC:11064 | -
r1692: Y+LAT2 Utilized transport | L-alanine [extracellular space] + sodium(1+) [extracellular space] + L-phenylalanine [cytoplasm] → L-alanine [cytoplasm] + sodium(1+) [cytoplasm] + L-phenylalanine [extracellular space] | several | - | HGNC:11064 | -
r1778: Y+LAT2 Utilized transport | L-alanine [cytoplasm] + sodium(1+) [extracellular space] + L-tyrosine [extracellular space] → L-alanine [extracellular space] + sodium(1+) [cytoplasm] + L-tyrosine [cytoplasm] | several | - | HGNC:11064 | -
r1693: Y+LAT2 Utilized transport | L-alanine [extracellular space] + sodium(1+) [extracellular space] + L-tyrosine [cytoplasm] → L-alanine [cytoplasm] + sodium(1+) [cytoplasm] + L-tyrosine [extracellular space] | several | - | HGNC:11064 | -
r1808: Y+LAT2 Utilized transport | L-alanine [cytoplasm] + L-leucine [extracellular space] + sodium(1+) [extracellular space] → L-alanine [extracellular space] + L-leucine [cytoplasm] + sodium(1+) [cytoplasm] | several | - | HGNC:11064 | -
r1695: Y+LAT2 Utilized transport | L-alanine [extracellular space] + L-leucine [cytoplasm] + sodium(1+) [extracellular space] → L-alanine [cytoplasm] + L-leucine [extracellular space] + sodium(1+) [cytoplasm] | several | - | HGNC:11064 | -
r1823: Y+LAT2 Utilized transport | L-alanine [cytoplasm] + sodium(1+) [extracellular space] + L-proline [extracellular space] → L-alanine [extracellular space] + sodium(1+) [cytoplasm] + L-proline [cytoplasm] | several | - | HGNC:11064 | -
r1696: Y+LAT2 Utilized transport | L-alanine [extracellular space] + sodium(1+) [extracellular space] + L-proline [cytoplasm] → L-alanine [cytoplasm] + sodium(1+) [cytoplasm] + L-proline [extracellular space] | several | - | HGNC:11064 | -
r1853: Y+LAT2 Utilized transport | L-alanine [cytoplasm] + sodium(1+) [extracellular space] + L-valine [extracellular space] → L-alanine [extracellular space] + sodium(1+) [cytoplasm] + L-valine [cytoplasm] | several | - | HGNC:11064 | -
r1698: Y+LAT2 Utilized transport | L-alanine [extracellular space] + sodium(1+) [extracellular space] + L-valine [cytoplasm] → L-alanine [cytoplasm] + sodium(1+) [cytoplasm] + L-valine [extracellular space] | several | - | HGNC:11064 | -
r1883: Y+LAT2 Utilized transport | L-alanine [cytoplasm] + L-homoserine [extracellular space] + sodium(1+) [extracellular space] → L-alanine [extracellular space] + L-homoserine [cytoplasm] + sodium(1+) [cytoplasm] | several | - | HGNC:11064 | -
r1700: Y+LAT2 Utilized transport | L-alanine [extracellular space] + L-homoserine [cytoplasm] + sodium(1+) [extracellular space] → L-alanine [cytoplasm] + L-homoserine [extracellular space] + sodium(1+) [cytoplasm] | several | - | HGNC:11064 | -
r1898: Y+LAT2 Utilized transport | L-alanine [cytoplasm] + L-isoleucine [extracellular space] + sodium(1+) [extracellular space] → L-alanine [extracellular space] + L-isoleucine [cytoplasm] + sodium(1+) [cytoplasm] | several | - | HGNC:11064 | -
r1701: Y+LAT2 Utilized transport | L-alanine [extracellular space] + L-isoleucine [cytoplasm] + sodium(1+) [extracellular space] → L-alanine [cytoplasm] + L-isoleucine [extracellular space] + sodium(1+) [cytoplasm] | several | - | HGNC:11064 | -
r1897: Y+LAT2 Utilized transport | glycine [cytoplasm] + L-isoleucine [extracellular space] + sodium(1+) [extracellular space] → glycine [extracellular space] + L-isoleucine [cytoplasm] + sodium(1+) [cytoplasm] | several | - | HGNC:11064 | -
GLYt4: glycine transport via sodium symport | glycine [extracellular space] + sodium(1+) [extracellular space] → glycine [cytoplasm] + sodium(1+) [cytoplasm] | several | - | HGNC:11047 or HGNC:13447 or HGNC:13448 or (HGNC:13557 and HGNC:27960) or HGNC:14679 or (HGNC:27960 and HGNC:29437) | -
r1702: Y+LAT2 Utilized transport | L-glutamine [extracellular space] + glycine [cytoplasm] + sodium(1+) [extracellular space] → L-glutamine [cytoplasm] + glycine [extracellular space] + sodium(1+) [cytoplasm] | several | - | HGNC:11064 | -
r1673: Y+LAT2 Utilized transport | L-glutamine [cytoplasm] + glycine [extracellular space] + sodium(1+) [extracellular space] → L-glutamine [extracellular space] + glycine [cytoplasm] + sodium(1+) [cytoplasm] | several | - | HGNC:11064 | -
GLNt4: L-glutamine reversible transport via sodium symport | L-glutamine [extracellular space] + sodium(1+) [extracellular space] → L-glutamine [cytoplasm] + sodium(1+) [cytoplasm] | several | - | HGNC:11047 or HGNC:13447 or HGNC:13448 or (HGNC:13557 and HGNC:27960) or HGNC:14679 or (HGNC:27960 and HGNC:29437) | -
r1734: Y+LAT2 Utilized transport | L-glutamine [cytoplasm] + L-methionine [extracellular space] + sodium(1+) [extracellular space] → L-glutamine [extracellular space] + L-methionine [cytoplasm] + sodium(1+) [cytoplasm] | several | - | HGNC:11064 | -
r1705: Y+LAT2 Utilized transport | L-glutamine [extracellular space] + L-methionine [cytoplasm] + sodium(1+) [extracellular space] → L-glutamine [cytoplasm] + L-methionine [extracellular space] + sodium(1+) [cytoplasm] | several | - | HGNC:11064 | -
r1749: Y+LAT2 Utilized transport | L-glutamine [cytoplasm] + sodium(1+) [extracellular space] + L-tryptophan [extracellular space] → L-glutamine [extracellular space] + sodium(1+) [cytoplasm] + L-tryptophan [cytoplasm] | several | - | HGNC:11064 | -
r1706: Y+LAT2 Utilized transport | L-glutamine [extracellular space] + sodium(1+) [extracellular space] + L-tryptophan [cytoplasm] → L-glutamine [cytoplasm] + sodium(1+) [cytoplasm] + L-tryptophan [extracellular space] | several | - | HGNC:11064 | -
r1764: Y+LAT2 Utilized transport | L-glutamine [cytoplasm] + sodium(1+) [extracellular space] + L-phenylalanine [extracellular space] → L-glutamine [extracellular space] + sodium(1+) [cytoplasm] + L-phenylalanine [cytoplasm] | several | - | HGNC:11064 | -
r1707: Y+LAT2 Utilized transport | L-glutamine [extracellular space] + sodium(1+) [extracellular space] + L-phenylalanine [cytoplasm] → L-glutamine [cytoplasm] + sodium(1+) [cytoplasm] + L-phenylalanine [extracellular space] | several | - | HGNC:11064 | -
r1779: Y+LAT2 Utilized transport | L-glutamine [cytoplasm] + sodium(1+) [extracellular space] + L-tyrosine [extracellular space] → L-glutamine [extracellular space] + sodium(1+) [cytoplasm] + L-tyrosine [cytoplasm] | several | - | HGNC:11064 | -
r1708: Y+LAT2 Utilized transport | L-glutamine [extracellular space] + sodium(1+) [extracellular space] + L-tyrosine [cytoplasm] → L-glutamine [cytoplasm] + sodium(1+) [cytoplasm] + L-tyrosine [extracellular space] | several | - | HGNC:11064 | -
r1809: Y+LAT2 Utilized transport | L-glutamine [cytoplasm] + L-leucine [extracellular space] + sodium(1+) [extracellular space] → L-glutamine [extracellular space] + L-leucine [cytoplasm] + sodium(1+) [cytoplasm] | several | - | HGNC:11064 | -
r1710: Y+LAT2 Utilized transport | L-glutamine [extracellular space] + L-leucine [cytoplasm] + sodium(1+) [extracellular space] → L-glutamine [cytoplasm] + L-leucine [extracellular space] + sodium(1+) [cytoplasm] | several | - | HGNC:11064 | -
r1824: Y+LAT2 Utilized transport | L-glutamine [cytoplasm] + sodium(1+) [extracellular space] + L-proline [extracellular space] → L-glutamine [extracellular space] + sodium(1+) [cytoplasm] + L-proline [cytoplasm] | several | - | HGNC:11064 | -
r1711: Y+LAT2 Utilized transport | L-glutamine [extracellular space] + sodium(1+) [extracellular space] + L-proline [cytoplasm] → L-glutamine [cytoplasm] + sodium(1+) [cytoplasm] + L-proline [extracellular space] | several | - | HGNC:11064 | -
r1854: Y+LAT2 Utilized transport | L-glutamine [cytoplasm] + sodium(1+) [extracellular space] + L-valine [extracellular space] → L-glutamine [extracellular space] + sodium(1+) [cytoplasm] + L-valine [cytoplasm] | several | - | HGNC:11064 | -
r1713: Y+LAT2 Utilized transport | L-glutamine [extracellular space] + sodium(1+) [extracellular space] + L-valine [cytoplasm] → L-glutamine [cytoplasm] + sodium(1+) [cytoplasm] + L-valine [extracellular space] | several | - | HGNC:11064 | -
r1884: Y+LAT2 Utilized transport | L-glutamine [cytoplasm] + L-homoserine [extracellular space] + sodium(1+) [extracellular space] → L-glutamine [extracellular space] + L-homoserine [cytoplasm] + sodium(1+) [cytoplasm] | several | - | HGNC:11064 | -
r1715: Y+LAT2 Utilized transport | L-glutamine [extracellular space] + L-homoserine [cytoplasm] + sodium(1+) [extracellular space] → L-glutamine [cytoplasm] + L-homoserine [extracellular space] + sodium(1+) [cytoplasm] | several | - | HGNC:11064 | -
r1899: Y+LAT2 Utilized transport | L-glutamine [cytoplasm] + L-isoleucine [extracellular space] + sodium(1+) [extracellular space] → L-glutamine [extracellular space] + L-isoleucine [cytoplasm] + sodium(1+) [cytoplasm] | several | - | HGNC:11064 | -
r1716: Y+LAT2 Utilized transport | L-glutamine [extracellular space] + L-isoleucine [cytoplasm] + sodium(1+) [extracellular space] → L-glutamine [cytoplasm] + L-isoleucine [extracellular space] + sodium(1+) [cytoplasm] | several | - | HGNC:11064 | -
r1900: Y+LAT2 Utilized transport | L-isoleucine [extracellular space] + sodium(1+) [extracellular space] + L-serine [cytoplasm] → L-isoleucine [cytoplasm] + sodium(1+) [cytoplasm] + L-serine [extracellular space] | several | - | HGNC:11064 | -
r1686: Y+LAT2 Utilized transport | glycine [extracellular space] + L-isoleucine [cytoplasm] + sodium(1+) [extracellular space] → glycine [cytoplasm] + L-isoleucine [extracellular space] + sodium(1+) [cytoplasm] | several | - | HGNC:11064 | -
r1717: Y+LAT2 Utilized transport | glycine [cytoplasm] + sodium(1+) [extracellular space] + L-serine [extracellular space] → glycine [extracellular space] + sodium(1+) [cytoplasm] + L-serine [cytoplasm] | several | - | HGNC:11064 | -
r1674: Y+LAT2 Utilized transport | glycine [extracellular space] + sodium(1+) [extracellular space] + L-serine [cytoplasm] → glycine [cytoplasm] + sodium(1+) [cytoplasm] + L-serine [extracellular space] | several | - | HGNC:11064 | -
r1732: Y+LAT2 Utilized transport | glycine [cytoplasm] + L-methionine [extracellular space] + sodium(1+) [extracellular space] → glycine [extracellular space] + L-methionine [cytoplasm] + sodium(1+) [cytoplasm] | several | - | HGNC:11064 | -
r1675: Y+LAT2 Utilized transport | glycine [extracellular space] + L-methionine [cytoplasm] + sodium(1+) [extracellular space] → glycine [cytoplasm] + L-methionine [extracellular space] + sodium(1+) [cytoplasm] | several | - | HGNC:11064 | -
r1747: Y+LAT2 Utilized transport | glycine [cytoplasm] + sodium(1+) [extracellular space] + L-tryptophan [extracellular space] → glycine [extracellular space] + sodium(1+) [cytoplasm] + L-tryptophan [cytoplasm] | several | - | HGNC:11064 | -
r1676: Y+LAT2 Utilized transport | glycine [extracellular space] + sodium(1+) [extracellular space] + L-tryptophan [cytoplasm] → glycine [cytoplasm] + sodium(1+) [cytoplasm] + L-tryptophan [extracellular space] | several | - | HGNC:11064 | -
r1762: Y+LAT2 Utilized transport | glycine [cytoplasm] + sodium(1+) [extracellular space] + L-phenylalanine [extracellular space] → glycine [extracellular space] + sodium(1+) [cytoplasm] + L-phenylalanine [cytoplasm] | several | - | HGNC:11064 | -
r1677: Y+LAT2 Utilized transport | glycine [extracellular space] + sodium(1+) [extracellular space] + L-phenylalanine [cytoplasm] → glycine [cytoplasm] + sodium(1+) [cytoplasm] + L-phenylalanine [extracellular space] | several | - | HGNC:11064 | -
r1777: Y+LAT2 Utilized transport | glycine [cytoplasm] + sodium(1+) [extracellular space] + L-tyrosine [extracellular space] → glycine [extracellular space] + sodium(1+) [cytoplasm] + L-tyrosine [cytoplasm] | several | - | HGNC:11064 | -
r1678: Y+LAT2 Utilized transport | glycine [extracellular space] + sodium(1+) [extracellular space] + L-tyrosine [cytoplasm] → glycine [cytoplasm] + sodium(1+) [cytoplasm] + L-tyrosine [extracellular space] | several | - | HGNC:11064 | -
r1792: Y+LAT2 Utilized transport | L-cysteine [extracellular space] + glycine [cytoplasm] + sodium(1+) [extracellular space] → L-cysteine [cytoplasm] + glycine [extracellular space] + sodium(1+) [cytoplasm] | several | - | HGNC:11064 | -
SERCYSNaEx: L-serine/L-cysteine Na-dependent exchange (Ser-L in) | L-cysteine [cytoplasm] + sodium(1+) [extracellular space] + L-serine [extracellular space] → L-cysteine [extracellular space] + sodium(1+) [cytoplasm] + L-serine [cytoplasm] | several | - | HGNC:10942 or HGNC:10943 | -
CYSSERNaEx: L-serine/L-cysteine Na-dependent exchange (Cys-L in) | L-cysteine [extracellular space] + sodium(1+) [extracellular space] + L-serine [cytoplasm] → L-cysteine [cytoplasm] + sodium(1+) [cytoplasm] + L-serine [extracellular space] | several | - | HGNC:10942 or HGNC:10943 | -
THRCYSNaEx: L-cysteine/L-threonine Na-dependent exchange (Thr-L in) | L-cysteine [cytoplasm] + sodium(1+) [extracellular space] + L-threonine [extracellular space] → L-cysteine [extracellular space] + sodium(1+) [cytoplasm] + L-threonine [cytoplasm] | several | - | HGNC:10942 or HGNC:10943 | -
CYSTHRNaEx: L-cysteine/L-threonine Na-dependent exchange (Cys-L in) | L-cysteine [extracellular space] + sodium(1+) [extracellular space] + L-threonine [cytoplasm] → L-cysteine [cytoplasm] + sodium(1+) [cytoplasm] + L-threonine [extracellular space] | several | - | HGNC:10942 or HGNC:10943 | -
r1679: Y+LAT2 Utilized transport | L-cysteine [cytoplasm] + glycine [extracellular space] + sodium(1+) [extracellular space] → L-cysteine [extracellular space] + glycine [cytoplasm] + sodium(1+) [cytoplasm] | several | - | HGNC:11064 | -
r1796: Y+LAT2 Utilized transport | L-cysteine [extracellular space] + L-methionine [cytoplasm] + sodium(1+) [extracellular space] → L-cysteine [cytoplasm] + L-methionine [extracellular space] + sodium(1+) [cytoplasm] | several | - | HGNC:11064 | -
r1739: Y+LAT2 Utilized transport | L-cysteine [cytoplasm] + L-methionine [extracellular space] + sodium(1+) [extracellular space] → L-cysteine [extracellular space] + L-methionine [cytoplasm] + sodium(1+) [cytoplasm] | several | - | HGNC:11064 | -
r1797: Y+LAT2 Utilized transport | L-cysteine [extracellular space] + sodium(1+) [extracellular space] + L-tryptophan [cytoplasm] → L-cysteine [cytoplasm] + sodium(1+) [cytoplasm] + L-tryptophan [extracellular space] | several | - | HGNC:11064 | -
r1754: Y+LAT2 Utilized transport | L-cysteine [cytoplasm] + sodium(1+) [extracellular space] + L-tryptophan [extracellular space] → L-cysteine [extracellular space] + sodium(1+) [cytoplasm] + L-tryptophan [cytoplasm] | several | - | HGNC:11064 | -
r1798: Y+LAT2 Utilized transport | L-cysteine [extracellular space] + sodium(1+) [extracellular space] + L-phenylalanine [cytoplasm] → L-cysteine [cytoplasm] + sodium(1+) [cytoplasm] + L-phenylalanine [extracellular space] | several | - | HGNC:11064 | -
r1769: Y+LAT2 Utilized transport | L-cysteine [cytoplasm] + sodium(1+) [extracellular space] + L-phenylalanine [extracellular space] → L-cysteine [extracellular space] + sodium(1+) [cytoplasm] + L-phenylalanine [cytoplasm] | several | - | HGNC:11064 | -
r1799: Y+LAT2 Utilized transport | L-cysteine [extracellular space] + sodium(1+) [extracellular space] + L-tyrosine [cytoplasm] → L-cysteine [cytoplasm] + sodium(1+) [cytoplasm] + L-tyrosine [extracellular space] | several | - | HGNC:11064 | -
r1784: Y+LAT2 Utilized transport | L-cysteine [cytoplasm] + sodium(1+) [extracellular space] + L-tyrosine [extracellular space] → L-cysteine [extracellular space] + sodium(1+) [cytoplasm] + L-tyrosine [cytoplasm] | several | - | HGNC:11064 | -
r1800: Y+LAT2 Utilized transport | L-cysteine [extracellular space] + L-leucine [cytoplasm] + sodium(1+) [extracellular space] → L-cysteine [cytoplasm] + L-leucine [extracellular space] + sodium(1+) [cytoplasm] | several | - | HGNC:11064 | -
r1815: Y+LAT2 Utilized transport | L-cysteine [cytoplasm] + L-leucine [extracellular space] + sodium(1+) [extracellular space] → L-cysteine [extracellular space] + L-leucine [cytoplasm] + sodium(1+) [cytoplasm] | several | - | HGNC:11064 | -
r1801: Y+LAT2 Utilized transport | L-cysteine [extracellular space] + sodium(1+) [extracellular space] + L-proline [cytoplasm] → L-cysteine [cytoplasm] + sodium(1+) [cytoplasm] + L-proline [extracellular space] | several | - | HGNC:11064 | -
r1830: Y+LAT2 Utilized transport | L-cysteine [cytoplasm] + sodium(1+) [extracellular space] + L-proline [extracellular space] → L-cysteine [extracellular space] + sodium(1+) [cytoplasm] + L-proline [cytoplasm] | several | - | HGNC:11064 | -
r1803: Y+LAT2 Utilized transport | L-cysteine [extracellular space] + sodium(1+) [extracellular space] + L-valine [cytoplasm] → L-cysteine [cytoplasm] + sodium(1+) [cytoplasm] + L-valine [extracellular space] | several | - | HGNC:11064 | -
r1860: Y+LAT2 Utilized transport | L-cysteine [cytoplasm] + sodium(1+) [extracellular space] + L-valine [extracellular space] → L-cysteine [extracellular space] + sodium(1+) [cytoplasm] + L-valine [cytoplasm] | several | - | HGNC:11064 | -
r1805: Y+LAT2 Utilized transport | L-cysteine [extracellular space] + L-homoserine [cytoplasm] + sodium(1+) [extracellular space] → L-cysteine [cytoplasm] + L-homoserine [extracellular space] + sodium(1+) [cytoplasm] | several | - | HGNC:11064 | -
r1890: Y+LAT2 Utilized transport | L-cysteine [cytoplasm] + L-homoserine [extracellular space] + sodium(1+) [extracellular space] → L-cysteine [extracellular space] + L-homoserine [cytoplasm] + sodium(1+) [cytoplasm] | several | - | HGNC:11064 | -
r1806: Y+LAT2 Utilized transport | L-cysteine [extracellular space] + L-isoleucine [cytoplasm] + sodium(1+) [extracellular space] → L-cysteine [cytoplasm] + L-isoleucine [extracellular space] + sodium(1+) [cytoplasm] | several | - | HGNC:11064 | -
r1905: Y+LAT2 Utilized transport | L-cysteine [cytoplasm] + L-isoleucine [extracellular space] + sodium(1+) [extracellular space] → L-cysteine [extracellular space] + L-isoleucine [cytoplasm] + sodium(1+) [cytoplasm] | several | - | HGNC:11064 | -
r1952: Y+LAT2 Utilized transport | L-cysteine [extracellular space] + L-lysinium(1+) [cytoplasm] + sodium(1+) [extracellular space] → L-cysteine [cytoplasm] + L-lysinium(1+) [extracellular space] + sodium(1+) [cytoplasm] | several | - | HGNC:11064 | -
LYSt4: L-lysine transport in via sodium symport | L-lysinium(1+) [extracellular space] + sodium(1+) [extracellular space] → L-lysinium(1+) [cytoplasm] + sodium(1+) [cytoplasm] | several | - | HGNC:10969 or HGNC:11047 | -
r1664: Y+LAT2 Utilized transport | L-lysinium(1+) [extracellular space] + ornithine [cytoplasm] ⇌ L-lysinium(1+) [cytoplasm] + ornithine [extracellular space] | several | - | HGNC:11064 | -
r1665: Y+LAT2 Utilized transport | L-histidine [cytoplasm] + L-lysinium(1+) [extracellular space] ⇌ L-histidine [extracellular space] + L-lysinium(1+) [cytoplasm] | several | - | HGNC:11064 | -
HISt4: L-histidine transport in via sodium symport | L-histidine [extracellular space] + sodium(1+) [extracellular space] → L-histidine [cytoplasm] + sodium(1+) [cytoplasm] | several | - | HGNC:11047 or HGNC:13448 | -
r1668: Y+LAT2 Utilized transport | L-argininium(1+) [extracellular space] + L-histidine [cytoplasm] ⇌ L-argininium(1+) [cytoplasm] + L-histidine [extracellular space] | several | - | HGNC:11064 | -
r1667: Y+LAT2 Utilized transport | L-argininium(1+) [extracellular space] + ornithine [cytoplasm] ⇌ L-argininium(1+) [cytoplasm] + ornithine [extracellular space] | several | - | HGNC:11064 | -
r1669: Y+LAT2 Utilized transport | L-argininium(1+) [extracellular space] + L-citrulline [cytoplasm] ⇌ L-argininium(1+) [cytoplasm] + L-citrulline [extracellular space] | several | - | HGNC:11064 | -
r1913: Y+LAT2 Utilized transport | L-argininium(1+) [cytoplasm] + glycine [extracellular space] + sodium(1+) [extracellular space] → L-argininium(1+) [extracellular space] + glycine [cytoplasm] + sodium(1+) [cytoplasm] | several | - | HGNC:11064 | -
r1807: Y+LAT2 Utilized transport | glycine [cytoplasm] + L-leucine [extracellular space] + sodium(1+) [extracellular space] → glycine [extracellular space] + L-leucine [cytoplasm] + sodium(1+) [cytoplasm] | several | - | HGNC:11064 | -
r1680: Y+LAT2 Utilized transport | glycine [extracellular space] + L-leucine [cytoplasm] + sodium(1+) [extracellular space] → glycine [cytoplasm] + L-leucine [extracellular space] + sodium(1+) [cytoplasm] | several | - | HGNC:11064 | -
r1822: Y+LAT2 Utilized transport | glycine [cytoplasm] + sodium(1+) [extracellular space] + L-proline [extracellular space] → glycine [extracellular space] + sodium(1+) [cytoplasm] + L-proline [cytoplasm] | several | - | HGNC:11064 | -
r1681: Y+LAT2 Utilized transport | glycine [extracellular space] + sodium(1+) [extracellular space] + L-proline [cytoplasm] → glycine [cytoplasm] + sodium(1+) [cytoplasm] + L-proline [extracellular space] | several | - | HGNC:11064 | -
r1837: Y+LAT2 Utilized transport | L-asparagine [extracellular space] + glycine [cytoplasm] + sodium(1+) [extracellular space] → L-asparagine [cytoplasm] + glycine [extracellular space] + sodium(1+) [cytoplasm] | several | - | HGNC:11064 | -
r1682: Y+LAT2 Utilized transport | L-asparagine [cytoplasm] + glycine [extracellular space] + sodium(1+) [extracellular space] → L-asparagine [extracellular space] + glycine [cytoplasm] + sodium(1+) [cytoplasm] | several | - | HGNC:11064 | -
ASNt4: L-asparagine transport in via sodium symport | L-asparagine [extracellular space] + sodium(1+) [extracellular space] → L-asparagine [cytoplasm] + sodium(1+) [cytoplasm] | several | - | HGNC:11047 or HGNC:13447 or HGNC:13448 or (HGNC:13557 and HGNC:27960) or HGNC:14679 or (HGNC:27960 and HGNC:29437) | -
r1742: Y+LAT2 Utilized transport | L-asparagine [cytoplasm] + L-methionine [extracellular space] + sodium(1+) [extracellular space] → L-asparagine [extracellular space] + L-methionine [cytoplasm] + sodium(1+) [cytoplasm] | several | - | HGNC:11064 | -
r1841: Y+LAT2 Utilized transport | L-asparagine [extracellular space] + L-methionine [cytoplasm] + sodium(1+) [extracellular space] → L-asparagine [cytoplasm] + L-methionine [extracellular space] + sodium(1+) [cytoplasm] | several | - | HGNC:11064 | -
r1757: Y+LAT2 Utilized transport | L-asparagine [cytoplasm] + sodium(1+) [extracellular space] + L-tryptophan [extracellular space] → L-asparagine [extracellular space] + sodium(1+) [cytoplasm] + L-tryptophan [cytoplasm] | several | - | HGNC:11064 | -
r1842: Y+LAT2 Utilized transport | L-asparagine [extracellular space] + sodium(1+) [extracellular space] + L-tryptophan [cytoplasm] → L-asparagine [cytoplasm] + sodium(1+) [cytoplasm] + L-tryptophan [extracellular space] | several | - | HGNC:11064 | -
r1772: Y+LAT2 Utilized transport | L-asparagine [cytoplasm] + sodium(1+) [extracellular space] + L-phenylalanine [extracellular space] → L-asparagine [extracellular space] + sodium(1+) [cytoplasm] + L-phenylalanine [cytoplasm] | several | - | HGNC:11064 | -
r1843: Y+LAT2 Utilized transport | L-asparagine [extracellular space] + sodium(1+) [extracellular space] + L-phenylalanine [cytoplasm] → L-asparagine [cytoplasm] + sodium(1+) [cytoplasm] + L-phenylalanine [extracellular space] | several | - | HGNC:11064 | -
r1787: Y+LAT2 Utilized transport | L-asparagine [cytoplasm] + sodium(1+) [extracellular space] + L-tyrosine [extracellular space] → L-asparagine [extracellular space] + sodium(1+) [cytoplasm] + L-tyrosine [cytoplasm] | several | - | HGNC:11064 | -
r1844: Y+LAT2 Utilized transport | L-asparagine [extracellular space] + sodium(1+) [extracellular space] + L-tyrosine [cytoplasm] → L-asparagine [cytoplasm] + sodium(1+) [cytoplasm] + L-tyrosine [extracellular space] | several | - | HGNC:11064 | -
r1817: Y+LAT2 Utilized transport | L-asparagine [cytoplasm] + L-leucine [extracellular space] + sodium(1+) [extracellular space] → L-asparagine [extracellular space] + L-leucine [cytoplasm] + sodium(1+) [cytoplasm] | several | - | HGNC:11064 | -
r1846: Y+LAT2 Utilized transport | L-asparagine [extracellular space] + L-leucine [cytoplasm] + sodium(1+) [extracellular space] → L-asparagine [cytoplasm] + L-leucine [extracellular space] + sodium(1+) [cytoplasm] | several | - | HGNC:11064 | -
r1832: Y+LAT2 Utilized transport | L-asparagine [cytoplasm] + sodium(1+) [extracellular space] + L-proline [extracellular space] → L-asparagine [extracellular space] + sodium(1+) [cytoplasm] + L-proline [cytoplasm] | several | - | HGNC:11064 | -
r1847: Y+LAT2 Utilized transport | L-asparagine [extracellular space] + sodium(1+) [extracellular space] + L-proline [cytoplasm] → L-asparagine [cytoplasm] + sodium(1+) [cytoplasm] + L-proline [extracellular space] | several | - | HGNC:11064 | -
r1863: Y+LAT2 Utilized transport | L-asparagine [cytoplasm] + sodium(1+) [extracellular space] + L-valine [extracellular space] → L-asparagine [extracellular space] + sodium(1+) [cytoplasm] + L-valine [cytoplasm] | several | - | HGNC:11064 | -
r1848: Y+LAT2 Utilized transport | L-asparagine [extracellular space] + sodium(1+) [extracellular space] + L-valine [cytoplasm] → L-asparagine [cytoplasm] + sodium(1+) [cytoplasm] + L-valine [extracellular space] | several | - | HGNC:11064 | -
r1893: Y+LAT2 Utilized transport | L-asparagine [cytoplasm] + L-homoserine [extracellular space] + sodium(1+) [extracellular space] → L-asparagine [extracellular space] + L-homoserine [cytoplasm] + sodium(1+) [cytoplasm] | several | - | HGNC:11064 | -
r1850: Y+LAT2 Utilized transport | L-asparagine [extracellular space] + L-homoserine [cytoplasm] + sodium(1+) [extracellular space] → L-asparagine [cytoplasm] + L-homoserine [extracellular space] + sodium(1+) [cytoplasm] | several | - | HGNC:11064 | -
r1908: Y+LAT2 Utilized transport | L-asparagine [cytoplasm] + L-isoleucine [extracellular space] + sodium(1+) [extracellular space] → L-asparagine [extracellular space] + L-isoleucine [cytoplasm] + sodium(1+) [cytoplasm] | several | - | HGNC:11064 | -
r1851: Y+LAT2 Utilized transport | L-asparagine [extracellular space] + L-isoleucine [cytoplasm] + sodium(1+) [extracellular space] → L-asparagine [cytoplasm] + L-isoleucine [extracellular space] + sodium(1+) [cytoplasm] | several | - | HGNC:11064 | -
r1901: Y+LAT2 Utilized transport | L-isoleucine [extracellular space] + L-methionine [cytoplasm] + sodium(1+) [extracellular space] → L-isoleucine [cytoplasm] + L-methionine [extracellular space] + sodium(1+) [cytoplasm] | several | - | HGNC:11064 | -
r1731: Y+LAT2 Utilized transport | L-isoleucine [cytoplasm] + sodium(1+) [extracellular space] + L-serine [extracellular space] → L-isoleucine [extracellular space] + sodium(1+) [cytoplasm] + L-serine [cytoplasm] | several | - | HGNC:11064 | -
r1902: Y+LAT2 Utilized transport | L-isoleucine [extracellular space] + sodium(1+) [extracellular space] + L-tryptophan [cytoplasm] → L-isoleucine [cytoplasm] + sodium(1+) [cytoplasm] + L-tryptophan [extracellular space] | several | - | HGNC:11064 | -
r1746: Y+LAT2 Utilized transport | L-isoleucine [cytoplasm] + L-methionine [extracellular space] + sodium(1+) [extracellular space] → L-isoleucine [extracellular space] + L-methionine [cytoplasm] + sodium(1+) [cytoplasm] | several | - | HGNC:11064 | -
r1903: Y+LAT2 Utilized transport | L-isoleucine [extracellular space] + sodium(1+) [extracellular space] + L-phenylalanine [cytoplasm] → L-isoleucine [cytoplasm] + sodium(1+) [cytoplasm] + L-phenylalanine [extracellular space] | several | - | HGNC:11064 | -
r1761: Y+LAT2 Utilized transport | L-isoleucine [cytoplasm] + sodium(1+) [extracellular space] + L-tryptophan [extracellular space] → L-isoleucine [extracellular space] + sodium(1+) [cytoplasm] + L-tryptophan [cytoplasm] | several | - | HGNC:11064 | -
r1904: Y+LAT2 Utilized transport | L-isoleucine [extracellular space] + sodium(1+) [extracellular space] + L-tyrosine [cytoplasm] → L-isoleucine [cytoplasm] + sodium(1+) [cytoplasm] + L-tyrosine [extracellular space] | several | - | HGNC:11064 | -
r1776: Y+LAT2 Utilized transport | L-isoleucine [cytoplasm] + sodium(1+) [extracellular space] + L-phenylalanine [extracellular space] → L-isoleucine [extracellular space] + sodium(1+) [cytoplasm] + L-phenylalanine [cytoplasm] | several | - | HGNC:11064 | -
r1906: Y+LAT2 Utilized transport | L-isoleucine [extracellular space] + L-leucine [cytoplasm] + sodium(1+) [extracellular space] → L-isoleucine [cytoplasm] + L-leucine [extracellular space] + sodium(1+) [cytoplasm] | several | - | HGNC:11064 | -
r1791: Y+LAT2 Utilized transport | L-isoleucine [cytoplasm] + sodium(1+) [extracellular space] + L-tyrosine [extracellular space] → L-isoleucine [extracellular space] + sodium(1+) [cytoplasm] + L-tyrosine [cytoplasm] | several | - | HGNC:11064 | -
r1907: Y+LAT2 Utilized transport | L-isoleucine [extracellular space] + sodium(1+) [extracellular space] + L-proline [cytoplasm] → L-isoleucine [cytoplasm] + sodium(1+) [cytoplasm] + L-proline [extracellular space] | several | - | HGNC:11064 | -
r1821: Y+LAT2 Utilized transport | L-isoleucine [cytoplasm] + L-leucine [extracellular space] + sodium(1+) [extracellular space] → L-isoleucine [extracellular space] + L-leucine [cytoplasm] + sodium(1+) [cytoplasm] | several | - | HGNC:11064 | -
r1909: Y+LAT2 Utilized transport | L-isoleucine [extracellular space] + sodium(1+) [extracellular space] + L-valine [cytoplasm] → L-isoleucine [cytoplasm] + sodium(1+) [cytoplasm] + L-valine [extracellular space] | several | - | HGNC:11064 | -
r1836: Y+LAT2 Utilized transport | L-isoleucine [cytoplasm] + sodium(1+) [extracellular space] + L-proline [extracellular space] → L-isoleucine [extracellular space] + sodium(1+) [cytoplasm] + L-proline [cytoplasm] | several | - | HGNC:11064 | -
r1910: Y+LAT2 Utilized transport | L-isoleucine [extracellular space] + sodium(1+) [extracellular space] + L-threonine [cytoplasm] → L-isoleucine [cytoplasm] + sodium(1+) [cytoplasm] + L-threonine [extracellular space] | several | - | HGNC:11064 | -
r1866: Y+LAT2 Utilized transport | L-isoleucine [cytoplasm] + sodium(1+) [extracellular space] + L-valine [extracellular space] → L-isoleucine [extracellular space] + sodium(1+) [cytoplasm] + L-valine [cytoplasm] | several | - | HGNC:11064 | -